Cardiolipin Biosynthesis CL(22:6(4Z,7Z,10Z,13Z,16Z,19Z)/18:1(9Z)/16:0/20:2(11Z,14Z)) (SMP0323033)

Organism: Mus musculus
Category: Metabolite Pathway / Metabolic

Description:
Cardiolipin (CL) is an important component of the inner mitochondrial membrane where it constitutes about 20% of the total lipid composition. It is essential for the optimal function of numerous enzymes that are involved in mitochondrial energy metabolism (Wikipedia). Cardiolipin biosynthesis occurs mainly in the mitochondria, but there also exists an alternative synthesis route for CDP-diacylglycerol that takes place in the endoplasmic reticulum. This second route may supplement this pathway. All membrane-localized enzymes are coloured dark green in the image. First, dihydroxyacetone phosphate (or glycerone phosphate) from glycolysis is used by the cytosolic enzyme glycerol-3-phosphate dehydrogenase [NAD(+)] to synthesize sn-glycerol 3-phosphate. Second, the mitochondrial outer membrane enzyme glycerol-3-phosphate acyltransferase esterifies an acyl-group to the sn-1 position of sn-glycerol 3-phosphate to form 1-acyl-sn-glycerol 3-phosphate (lysophosphatidic acid or LPA). Third, the enzyme 1-acyl-sn-glycerol-3-phosphate acyltransferase converts LPA into phosphatidic acid (PA or 1,2-diacyl-sn-glycerol 3-phosphate) by esterifying an acyl-group to the sn-2 position of the glycerol backbone. PA is then transferred to the inner mitochondrial membrane to continue cardiolipin synthesis. Fourth, magnesium-dependent phosphatidate cytidylyltransferase catalyzes the conversion of PA into CDP-diacylglycerol. Fifth, CDP-diacylglycerol--glycerol-3-phosphate 3-phosphatidyltransferase synthesizes phosphatidylglycerophosphate (PGP). Sixth, phosphatidylglycerophosphatase and protein-tyrosine phosphatase dephosphorylates PGP to form phosphatidylglycerol (PG). Last, cardiolipin synthase catalyzes the synthesis of cardiolipin by transferring a phosphatidyl group from a second CDP-diacylglycerol to PG. It requires a divalent metal cation cofactor.

References:
PMID 3027100, PMID 3755721, PMID 3015943, PMID 1721057, PMID 16682971, PMID 16141072